AGORA2 Campylobacter coli LMG 23341: Peptide metabolism
Organism: Campylobacter coli LMG 23341
18 reactions and 3 genes.

1. Hydrolysis of L-alanyl-L-aspartate, EC 3.4.11.23
   L-alanyl-L-aspartate + H2O <=> L-alanine + L-aspartate  (cytosol)
   Genes: CCO77_RS06725 or CCO77_RS03020 or CCO77_RS02955
   MetaNetX MNXR63966

2. Hydrolysis of L-alanyl-L-glutamine, EC 3.4.11.23
   L-alanyl-L-glutamine + H2O <=> L-alanine + L-glutamine  (cytosol)
   Genes: CCO77_RS06725 or CCO77_RS03020 or CCO77_RS02955
   MetaNetX MNXR63967

3. Hydrolysis of L-alanyl-L-glutamate, EC 3.4.11.23
   L-alanyl-L-glutamate + H2O <=> L-alanine + L-glutamate  (cytosol)
   Genes: CCO77_RS06725 or CCO77_RS03020 or CCO77_RS02955
   MetaNetX MNXR46338

4. Hydrolysis of L-alanylglycine, EC 3.4.11.23
   L-alanylglycine + H2O <=> L-alanine + Glycine  (cytosol)
   Genes: CCO77_RS06725 or CCO77_RS03020 or CCO77_RS02955
   MetaNetX MNXR63968

5. Hydrolysis of L-alanyl-L-histidine, EC 3.4.11.23
   L-alanyl-L-histidine + H2O <=> L-alanine + L-histidine  (cytosol)
   Genes: CCO77_RS06725 or CCO77_RS03020 or CCO77_RS02955
   MetaNetX MNXR63969

6. Hydrolysis of L-alanyl-L-leucine, EC 3.4.11.23
   L-alanyl-L-leucine + H2O <=> L-alanine + L-leucine  (cytosol)
   Genes: CCO77_RS06725 or CCO77_RS03020 or CCO77_RS02955
   MetaNetX MNXR14387

7. Hydrolysis of L-alanyl-L-threonine, EC 3.4.11.23
   L-alanyl-L-threonine + H2O <=> L-alanine + L-threonine  (cytosol)
   Genes: CCO77_RS06725 or CCO77_RS03020 or CCO77_RS02955
   MetaNetX MNXR80879

8. Hydrolysis of L-methionyl-L-alanine, EC 3.4.11.23
   H2O + L-methionyl-L-alanine <=> L-alanine + L-methionine  (cytosol)
   Genes: CCO77_RS06725 or CCO77_RS03020 or CCO77_RS02955
   MetaNetX MNXR80876

9. Hydrolysis of Glycyl-L-methionine, EC 3.4.11.23
   Glycyl-L-methionine + H2O <=> Glycine + L-methionine  (cytosol)
   Genes: CCO77_RS06725 or CCO77_RS03020 or CCO77_RS02955
   MetaNetX MNXR63965

10. Hydrolysis of Glycyl-L-asparagine, EC 3.4.11.23
   Glycyl-L-asparagine + H2O <=> L-asparagine + Glycine  (cytosol)
   Genes: CCO77_RS06725 or CCO77_RS03020 or CCO77_RS02955
   MetaNetX MNXR63971

11. Hydrolysis of Glycyl-L-aspartate, EC 3.4.11.23
   Glycyl-L-aspartate + H2O <=> L-aspartate + Glycine  (cytosol)
   Genes: CCO77_RS06725 or CCO77_RS03020 or CCO77_RS02955
   MetaNetX MNXR63975

12. Hydrolysis of Glycyl-L-glutamine, EC 3.4.11.23
   Glycyl-L-glutamine + H2O <=> L-glutamine + Glycine  (cytosol)
   Genes: CCO77_RS06725 or CCO77_RS03020 or CCO77_RS02955
   MetaNetX MNXR63972

13. Hydrolysis of Glycyl-L-glutamate, EC 3.4.11.23
   Glycyl-L-glutamate + H2O <=> L-glutamate + Glycine  (cytosol)
   Genes: CCO77_RS06725 or CCO77_RS03020 or CCO77_RS02955
   MetaNetX MNXR63973

14. Hydrolysis of Glycylleucine, EC 3.4.11.2
   Glycylleucine + H2O <=> Glycine + L-leucine  (cytosol)
   Genes: CCO77_RS06725 or CCO77_RS03020 or CCO77_RS02955
   MetaNetX MNXR100349

15. Hydrolysis of Glycylphenylalanine, EC 3.4.11.2
   Glycylphenylalanine + H2O <=> Glycine + L-phenylalanine  (cytosol)
   Genes: CCO77_RS06725 or CCO77_RS03020 or CCO77_RS02955
   MetaNetX MNXR100357

16. Hydrolysis of Prolylglycine, EC 3.4.13.18
   Glycylproline + H2O <=> Glycine + L-proline  (cytosol)
   Genes: CCO77_RS06725 or CCO77_RS03020 or CCO77_RS02955
   MetaNetX MNXR100360

17. Hydrolysis of Glycyl-L-tyrosine, EC 3.4.11.23
   Glycyl-L-tyrosine + H2O <=> Glycine + L-tyrosine  (cytosol)
   Genes: CCO77_RS06725 or CCO77_RS03020 or CCO77_RS02955
   MetaNetX MNXR29607

18. Gly-Cys aminopeptidase
   Gly-Cys + H2O => L-cysteine + Glycine  (cytosol)
   Genes: CCO77_RS06725 or CCO77_RS03020 or CCO77_RS02955
   MetaNetX MNXR29604

Genes: CCO77_RS06725, CCO77_RS03020, CCO77_RS02955